De Novo Triacylglycerol Biosynthesis TG(20:4(5Z,8Z,11Z,14Z)/22:0/18:3(9Z,12Z,15Z)) (PW139567)

Organism: Mus musculus
Category: Metabolic
Propagated by homology from PW025645

Summary:
A triglyceride (TG, triacylglycerol, TAG, or triacylglyceride) is an ester derived from glycerol and three fatty acids. Triglycerides are the main constituents of body fat in humans and other animals, as well as vegetable fat. They are also present in the blood to enable the bidirectional transference of adipose fat and blood glucose from the liver, and are a major component of human skin oils. (Wikipedia) De novo biosynthesis of triglycerides is also known as the phosphatidic acid pathway, and it is mainly associated with the liver and adipose tissue. All membrane-localized enzymes are coloured dark green in the image. First, dihydroxyacetone phosphate (or glycerone phosphate) from glycolysis is used by the cytosolic enzyme glycerol-3-phosphate dehydrogenase [NAD(+)] to synthesize sn-glycerol 3-phosphate. Second, the mitochondrial outer membrane enzyme glycerol-3-phosphate acyltransferase esterifies an acyl-group to the sn-1 position of sn-glycerol 3-phosphate to form 1-acyl-sn-glycerol 3-phosphate (lysophosphatidic acid or LPA). The next three steps are localized to the endoplasmic reticulum membrane. The enzyme 1-acyl-sn-glycerol-3-phosphate acyltransferase converts LPA into phosphatidic acid (1,2-diacyl-sn-glycerol 3-phosphate) by esterifying an acyl-group to the sn-2 position of the glycerol backbone. Next, magnesium-dependent phosphatidate phosphatase catalyzes the conversion of phosphatidic acid into diacylglycerol. Last, the enzyme diacylglycerol O-acyltransferase synthesizes triacylglycerol from diacylglycerol and a fatty acyl-CoA.

Reactions among these elements:
1. Dihydroxyacetone phosphate + NADH => Glycerol 3-phosphate + NAD; catalysed by Glycerol-3-phosphate dehydrogenase [NAD(+)], cytoplasmic (Gpd1)
2. Arachidonyl-CoA + Glycerol 3-phosphate => Coenzyme A + LysoPA(20:4(5Z,8Z,11Z,14Z)/0:0); catalysed by Glycerol-3-phosphate acyltransferase (Gpam)
3. LysoPA(20:4(5Z,8Z,11Z,14Z)/0:0) + Docosanoyl-CoA => Coenzyme A + PA(20:4(5Z,8Z,11Z,14Z)/22:0); catalysed by 1-Acyl-sn-glycerol-3-phosphate acyltransferase (Agpat2)
4. PA(20:4(5Z,8Z,11Z,14Z)/22:0) + Water => DG(20:4(5Z,8Z,11Z,14Z)/22:0/0:0) + Phosphate; catalysed by Phosphatidate phosphatase (Lpin1)
5. DG(20:4(5Z,8Z,11Z,14Z)/22:0/0:0) + α-Linolenoyl-CoA => TG(20:4(5Z,8Z,11Z,14Z)/22:0/18:3(9Z,12Z,15Z)) + Coenzyme A; catalysed by Diacylglycerol O-acyltransferase

Proteins:
Glycerol-3-phosphate dehydrogenase [NAD(+)], cytoplasmic (Gpd1, P13707); Glycerol-3-phosphate dehydrogenase [NAD(+)], cytoplasmic (Gpd1, Q5DTS5); Glycerol-3-phosphate acyltransferase; 1-acyl-sn-glycerol-3-phosphate acyltransferase

Genes in the diagram:
Gpam, Agpat1, Lpin1, Dgat1

Metabolites:
Arachidonyl-CoA; Coenzyme A; DG(20:4(5Z,8Z,11Z,14Z)/22:0/0:0); Dihydroxyacetone phosphate; Docosanoyl-CoA; Glycerol 3-phosphate; Hydrogen Ion; LysoPA(20:4(5Z,8Z,11Z,14Z)/0:0); NAD; NADH; PA(20:4(5Z,8Z,11Z,14Z)/22:0); Phosphate; TG(20:4(5Z,8Z,11Z,14Z)/22:0/18:3(9Z,12Z,15Z)); Water; α-Linolenoyl-CoA